One subsystem of bin_51_operams (gzampieri/coco_paper), a genome-scale metabolic model of an organism or community that the file does not name: 7 reactions and 3 genes.
The model file names no subsystems; reactions are grouped by the subsystem or pathway that their identifiers have in BiGG, VMH, KEGG or MetaCyc, so a group may be only a fragment of its pathway.

1. Allantoinase, EC 3.5.2.5
   Allantoin + H2O => Allantoate + H+  (cytosol)
   Genes: bin_51_operams__6_6

2. NADH:flavorubredoxin oxidoreductase, EC 1.7.1.14
   H+ + NADH + 2 Nitric oxide => H2O + Nitrous oxide + NAD+  (cytosol)
   Genes: bin_51_operams__12_7

3. Nitrate reductase (Ubiquinol-8)
   Ubiquinol-8 [cytosol] + Nitrate [periplasm] => Ubiquinone-8 [cytosol] + H2O [periplasm] + Nitrite [periplasm]

4. Nitrite Reductase (Ubiquinole-8, periplasm)
   3 Ubiquinol-8 [cytosol] + 2 H+ [periplasm] + Nitrite [periplasm] => 3 Ubiquinone-8 [cytosol] + 2 H2O [periplasm] + Ammonium [periplasm]

5. Nitrite Reductase (Menaquinole-8, periplasm)
   3 Menaquinol 8 [cytosol] + 2 H+ [periplasm] + Nitrite [periplasm] => 3 Menaquinone 8 [cytosol] + 2 H2O [periplasm] + Ammonium [periplasm]

6. Nitric oxide reductase (rubredoxin)
   2 H+ + 2 Nitric oxide + 2 Rubredoxin reduced => H2O + Nitrous oxide + 2 Rubredoxin oxidized  (cytosol)
   Genes: bin_51_operams__5_13

7. Ureidoglycolate hydrolase, EC 3.5.3.19
   2 H+ + H2O + (-)-Ureidoglycolate => CO2 + Glyoxylate + 2 Ammonium  (cytosol)

Subsystem: Nitrogen metabolism